# Cardiolipin Biosynthesis CL(i-12:0/a-21:0/a-17:0/a-21:0) (SMP0050471, PW051379)

Organism: Homo sapiens
Category: Disease

## Summary
Cardiolipin (CL) is an important component of the inner mitochondrial membrane where it constitutes about 20% of the total lipid composition. It is essential for the optimal function of numerous enzymes that are involved in mitochondrial energy metabolism. (Wikipedia) Cardiolipin biosynthesis occurs mainly in the mitochondria, but there also exists an alternative synthesis route for CDP-diacylglycerol that takes place in the endoplasmic reticulum. This second route may supplement this pathway. All membrane-localized enzymes are coloured dark green in the image. First, dihydroxyacetone phosphate (or glycerone phosphate) from glycolysis is used by the cytosolic enzyme glycerol-3-phosphate dehydrogenase [NAD(+)] to synthesize sn-glycerol 3-phosphate. Second, the mitochondrial outer membrane enzyme glycerol-3-phosphate acyltransferase esterifies an acyl-group to the sn-1 position of sn-glycerol 3-phosphate to form 1-acyl-sn-glycerol 3-phosphate (lysophosphatidic acid or LPA). Third, the enzyme 1-acyl-sn-glycerol-3-phosphate acyltransferase converts LPA into phosphatidic acid (PA or 1,2-diacyl-sn-glycerol 3-phosphate) by esterifying an acyl-group to the sn-2 position of the glycerol backbone. PA is then transferred to the inner mitochondrial membrane to continue cardiolipin synthesis. Fourth, magnesium-dependent phosphatidate cytidylyltransferase catalyzes the conversion of PA into CDP-diacylglycerol. Fifth, CDP-diacylglycerol--glycerol-3-phosphate 3-phosphatidyltransferase synthesizes phosphatidylglycerophosphate (PGP). Sixth, phosphatidylglycerophosphatase and protein-tyrosine phosphatase dephosphorylates PGP to form phosphatidylglycerol (PG). Last, cardiolipin synthase catalyzes the synthesis of cardiolipin by transferring a phosphatidyl group from a second CDP-diacylglycerol to PG. It requires a divalent metal cation cofactor. Newly synthesized cardiolipins undergo remodeling, a process carried out by the enzyme tafazzin. A mutated tafazzin gene disrupts this post-synthetic remodeling and causes Barth syndrome (BTHS), an X-linked human disease (PMID: 16973164). BTHS patients seem to lack acyl specificity and consequently, many potential cardiolipin species can exist (PMID: 16226238).

## Reactions and transport
1. NADH + Dihydroxyacetone phosphate + Hydrogen Ion => NAD + Glycerol 3-phosphate; catalyst: Glycerol-3-phosphate dehydrogenase [NAD(+)], cytoplasmic (GPD1)
2. Isododecanoyl-CoA + Glycerol 3-phosphate => Coenzyme A + LPA(i-12:0/0:0); catalyst: Glycerol-3-phosphate acyltransferase 1, mitochondrial (GPAM)
3. LPA(i-12:0/0:0) + Anteisoheneicosanoyl-CoA => Coenzyme A + PA(i-12:0/a-21:0); catalyst: 1-acyl-sn-glycerol-3-phosphate acyltransferase epsilon (AGPAT5)
4. Cytidine triphosphate + PA(i-12:0/a-21:0) => CDP-DG(i-12:0/a-21:0) + Pyrophosphate; catalyst: Phosphatidate cytidylyltransferase 2 (CDS2); EC 2.7.7.41
5. CDP-DG(i-12:0/a-21:0) + Glycerol 3-phosphate => Cytidine monophosphate + PGP(i-12:0/a-21:0); catalyst: CDP-diacylglycerol--glycerol-3-phosphate 3-phosphatidyltransferase, mitochondrial (PGS1); EC 2.7.8.5
6. Water + PGP(i-12:0/a-21:0) => Phosphate + PG(i-12:0/a-21:0); catalyst: Phosphatidylglycerophosphatase and protein-tyrosine phosphatase 1 (PTPMT1)
7. CDP-DG(a-17:0/a-21:0) + PG(i-12:0/a-21:0) => Cytidine monophosphate + CL(i-12:0/a-21:0/a-17:0/a-21:0); catalyst: Cardiolipin synthase (CRLS1)

## Linked pathways
Glycolysis via Dihydroxyacetone phosphate

## Proteins
Phosphatidate cytidylyltransferase 2 (CDS2, O95674); Cardiolipin synthase (CRLS1, Q9UJA2); CDP-diacylglycerol--glycerol-3-phosphate 3-phosphatidyltransferase, mitochondrial (PGS1, Q32NB8); Glycerol-3-phosphate acyltransferase 1, mitochondrial (GPAM, Q9HCL2); Glycerol-3-phosphate dehydrogenase [NAD(+)], cytoplasmic (GPD1, P21695); Phosphatidylglycerophosphatase and protein-tyrosine phosphatase 1 (PTPMT1, Q8WUK0); 1-acyl-sn-glycerol-3-phosphate acyltransferase epsilon (AGPAT5, Q9NUQ2)

## Metabolites
Anteisoheneicosanoyl-CoA; CDP-DG(a-17:0/a-21:0); CDP-DG(i-12:0/a-21:0); CL(i-12:0/a-21:0/a-17:0/a-21:0); Coenzyme A; Cytidine monophosphate; Cytidine triphosphate; Dihydroxyacetone phosphate; Glycerol 3-phosphate; Hydrogen Ion; Isododecanoyl-CoA; LPA(i-12:0/0:0); NAD; NADH; PA(i-12:0/a-21:0); PG(i-12:0/a-21:0); PGP(i-12:0/a-21:0); Phosphate; Pyrophosphate; Water

## References
PMID 16678169, PMID 21173190, PMID 22409430, PMID 18238778, PMID 16460752, PMID 24549054, PMID 7772607, PMID 14702039, PMID 17974005